blankName (saracardoso/Metabolic_Models): Omega-3 fatty acid metabolism
Organism: Homo sapiens
75 reactions and 53 genes.

reaction | equation | compartment | EC | gene rule | PMID
MAR02472 | H+ + linolenoyl-CoA + NADPH + O2 → (6Z,9Z,12Z,15Z)-octadecatetraenoyl-CoA + 2 H2O + NADP+ | cytosol | 1.14.19.- | FADS2 or FADS1 or FADS3 | - Closed in the default model.
MAR02475 | (6Z,9Z,12Z,15Z)-octadecatetraenoyl-CoA + H+ + malonyl-CoA → 3-keto-eicosa-8,11,14,17-all-cis-tetraenoyl-CoA + CO2 + CoA | cytosol | 2.3.1.199 | ELOVL5 or ELOVL1 or ELOVL4 or ELOVL3 or ELOVL7 or ELOVL6 or ELOVL2 | 10970790, 10970790
MAR02478 | 3-keto-eicosa-8,11,14,17-all-cis-tetraenoyl-CoA + H+ + NADPH → 3(S)-hydroxy-all-cis-8,11,14,17-eicosatetraenoyl-CoA + NADP+ | cytosol | 1.1.1.330 | HSD17B12 | 10970790, 10970790
MAR02480 | 3(S)-hydroxy-all-cis-8,11,14,17-eicosatetraenoyl-CoA → eicosa-(2E,8Z,11Z,14Z,17Z)-pentaenoyl-CoA + H2O | cytosol | 4.2.1.134 | HACD3 or HIGD2A or HACD1 or HACD4 or HACD2 | 10970790, 10970790
MAR02482 | eicosa-(2E,8Z,11Z,14Z,17Z)-pentaenoyl-CoA + H+ + NADPH → (8Z,11Z,14Z,17Z)-eicosatetraenoyl-CoA + NADP+ | cytosol | 1.3.1.93 | TECR or TECRL | 10970790, 10970790
MAR02484 | (8Z,11Z,14Z,17Z)-eicosatetraenoyl-CoA + H+ + NADPH + O2 → (5Z,8Z,11Z,14Z,17Z)-eicosapentaenoyl-CoA + 2 H2O + NADP+ | cytosol | 1.14.19.- | FADS2 or FADS1 or FADS3 | - Closed in the default model.
MAR02486 | (5Z,8Z,11Z,14Z,17Z)-eicosapentaenoyl-CoA + H+ + malonyl-CoA → 3-oxo-docosa-7,10,13,16,19-all-cis-pentaenoyl-CoA + CO2 + CoA | cytosol | 2.3.1.199 | ELOVL5 or ELOVL1 or ELOVL4 or ELOVL3 or ELOVL7 or ELOVL6 or ELOVL2 | 10970790, 10970790
MAR02489 | 3-oxo-docosa-7,10,13,16,19-all-cis-pentaenoyl-CoA + H+ + NADPH → 3(S)-hydroxy-docosa-7,10,13,16,19-all-cis-pentaenoyl-CoA + NADP+ | cytosol | 1.1.1.330 | HSD17B12 | 10970790, 10970790
MAR02491 | 3(S)-hydroxy-docosa-7,10,13,16,19-all-cis-pentaenoyl-CoA → 2-trans-7,10,13,16,19-all-cis-docosahexaenoyl-CoA + H2O | cytosol | 4.2.1.134 | HACD3 or HIGD2A or HACD1 or HACD4 or HACD2 | 10970790, 10970790
MAR02493 | 2-trans-7,10,13,16,19-all-cis-docosahexaenoyl-CoA + H+ + NADPH → (7Z,10Z,13Z,16Z,19Z)-docosapentaenoyl-CoA + NADP+ | cytosol | 1.3.1.93 | TECR or TECRL | 10970790, 10970790
MAR02495 | (7Z,10Z,13Z,16Z,19Z)-docosapentaenoyl-CoA + H+ + NADPH + O2 → (4Z,7Z,10Z,13Z,16Z,19Z)-docosahexaenoyl-CoA + 2 H2O + NADP+ | cytosol | - | - | - Closed in the default model.
MAR02497 | (7Z,10Z,13Z,16Z,19Z)-docosapentaenoyl-CoA + H+ + malonyl-CoA → 3-oxo-tetracosa-9,12,15,18,21-all-cis-pentaenoyl-CoA + CO2 + CoA | cytosol | 2.3.1.199 | ELOVL5 or ELOVL1 or ELOVL4 or ELOVL3 or ELOVL7 or ELOVL6 or ELOVL2 | 10970790, 10970790
MAR02499 | 3-oxo-tetracosa-9,12,15,18,21-all-cis-pentaenoyl-CoA + H+ + NADPH → 3(S)-hydroxy-tetracosa-9,12,15,18,21-all-cis-pentaenoyl-CoA + NADP+ | cytosol | 1.1.1.330 | HSD17B12 | 10970790, 10970790
MAR02501 | 3(S)-hydroxy-tetracosa-9,12,15,18,21-all-cis-pentaenoyl-CoA → 2-trans-9,12,15,18,21-all-cis-tetracosahexaenoyl-CoA + H2O | cytosol | 4.2.1.134 | HACD3 or HIGD2A or HACD1 or HACD4 or HACD2 | 10970790, 10970790
MAR02503 | 2-trans-9,12,15,18,21-all-cis-tetracosahexaenoyl-CoA + H+ + NADPH → (9Z,12Z,15Z,18Z,21Z)-tetracosapentaenoyl-CoA + NADP+ | cytosol | 1.3.1.93 | TECR or TECRL | 10970790, 10970790
MAR02505 | (9Z,12Z,15Z,18Z,21Z)-tetracosapentaenoyl-CoA + H+ + NADH + O2 → (6Z,9Z,12Z,15Z,18Z,21Z)-tetracosahexaenoyl-CoA + 2 H2O + NAD+ | cytosol | 1.14.19.3 | FADS2 or FADS1 or FADS3 | - Closed in the default model.
MAR02515 | (8Z,11Z,14Z,17Z)-eicosatetraenoyl-CoA + H+ + malonyl-CoA → 3-oxo-docosa-10,13,16,19-all-cis-tetraenoyl-CoA + CO2 + CoA | cytosol | 2.3.1.199 | ELOVL5 or ELOVL1 or ELOVL4 or ELOVL3 or ELOVL7 or ELOVL6 or ELOVL2 | 10970790, 10970790
MAR02516 | 3-oxo-docosa-10,13,16,19-all-cis-tetraenoyl-CoA + H+ + NADPH → 3(S)-hydroxy-docosa-10,13,16,19-all-cis-tetraenoyl-CoA + NADP+ | cytosol | 1.1.1.330 | HSD17B12 | 10970790, 10970790
MAR02518 | 3(S)-hydroxy-docosa-10,13,16,19-all-cis-tetraenoyl-CoA → H2O + trans,cis,cis,cis,cis-2,10,13,16,19-docosapentaenoyl-CoA | cytosol | 4.2.1.134 | HACD3 or HIGD2A or HACD1 or HACD4 or HACD2 | 10970790, 10970790
MAR02520 | H+ + NADPH + trans,cis,cis,cis,cis-2,10,13,16,19-docosapentaenoyl-CoA → 10,13,16,19-docosatetraenoyl-CoA + NADP+ | cytosol | 1.3.1.93 | TECR or TECRL | 10970790, 10970790
MAR02522 | 10,13,16,19-docosatetraenoyl-CoA + H+ + malonyl-CoA → 3-oxo-tetracosa-12,15,18,21-all-cis-tetraenoyl-CoA + CO2 + CoA | cytosol | 2.3.1.199 | ELOVL5 or ELOVL1 or ELOVL4 or ELOVL3 or ELOVL7 or ELOVL6 or ELOVL2 | 10970790, 10970790
MAR02524 | 3-oxo-tetracosa-12,15,18,21-all-cis-tetraenoyl-CoA + H+ + NADPH → 3(S)-hydroxy-tetracosa-12,15,18,21-all-cis-tetraenoyl-CoA + NADP+ | cytosol | 1.1.1.330 | HSD17B12 | 10970790, 10970790
MAR02526 | 3(S)-hydroxy-tetracosa-12,15,18,21-all-cis-tetraenoyl-CoA → H2O + trans,cis,cis,cis,cis-2,12,15,18,21-tetracosapentaenoyl-CoA | cytosol | 4.2.1.134 | HACD3 or HIGD2A or HACD1 or HACD4 or HACD2 | 10970790, 10970790
MAR02528 | H+ + NADPH + trans,cis,cis,cis,cis-2,12,15,18,21-tetracosapentaenoyl-CoA → 12,15,18,21-tetracosatetraenoyl-CoA + NADP+ | cytosol | 1.3.1.93 | TECR or TECRL | 10970790, 10970790
MAR02510 | (6Z,9Z,12Z,15Z,18Z,21Z)-tetracosahexaenoyl-CoA + O2 → delta2-THA-CoA + H2O2 | peroxisome | 1.3.3.6 | ACOX3 or ACOX1 | 11734209, 11734209
MAR02511 | delta2-THA-CoA + H2O → 3-hydroxy-THA-CoA | peroxisome | 4.2.1.17 | HADHA and EHHADH and ECI1 and ECI2 | 11734209, 11734209
MAR02512 | 3-hydroxy-THA-CoA + NAD+ → 3-keto-THA-CoA + H+ + NADH | peroxisome | 1.1.1.35, 1.1.1.211 | ACAA1 and EHHADH and HSD17B4 | 11734209, 11734209
MAR02513 | 3-keto-THA-CoA + CoA → (4Z,7Z,10Z,13Z,16Z,19Z)-docosahexaenoyl-CoA + acetyl-CoA | peroxisome | 2.3.1.16 | ACAA1 and MYO5B | 11734209, 11734209
MAR02530 | H+ + linolenoyl-CoA + malonyl-CoA → 3-oxoeicosa-cis,cis,cis-11,14,17-trienoyl-CoA + CO2 + CoA | cytosol | 2.3.1.199 | ELOVL5 or ELOVL1 or ELOVL4 or ELOVL3 or ELOVL7 or ELOVL6 or ELOVL2 | 10970790, 10970790
MAR02533 | 3-oxoeicosa-cis,cis,cis-11,14,17-trienoyl-CoA + H+ + NADPH → (3S)-hydroxy-eicosa-cis,cis,cis-11,14,17-trienoyl-CoA + NADP+ | cytosol | 1.1.1.330 | HSD17B12 | 10970790, 10970790
MAR02535 | (3S)-hydroxy-eicosa-cis,cis,cis-11,14,17-trienoyl-CoA → H2O + trans,cis,cis,cis-2,11,14,17-eicosatetraenoyl-CoA | cytosol | 4.2.1.134 | HACD3 or HIGD2A or HACD1 or HACD4 or HACD2 | 10970790, 10970790
MAR02537 | H+ + NADPH + trans,cis,cis,cis-2,11,14,17-eicosatetraenoyl-CoA → (11Z,14Z,17Z)-eicosatrienoyl-CoA + NADP+ | cytosol | 1.3.1.93 | TECR or TECRL | 10970790, 10970790
MAR02540 | (11Z,14Z,17Z)-eicosatrienoyl-CoA + H+ + malonyl-CoA → 3-oxo-docosa-13,16,19-all-cis-trienoyl-CoA + CO2 + CoA | cytosol | 2.3.1.199 | ELOVL5 or ELOVL1 or ELOVL4 or ELOVL3 or ELOVL7 or ELOVL6 or ELOVL2 | 10970790, 10970790
MAR02541 | 3-oxo-docosa-13,16,19-all-cis-trienoyl-CoA + H+ + NADPH → 3(S)-hydroxy-docosa-13,16,19-all-cis-trienoyl-CoA + NADP+ | cytosol | 1.1.1.330 | HSD17B12 | 10970790, 10970790
MAR02542 | 3(S)-hydroxy-docosa-13,16,19-all-cis-trienoyl-CoA → H2O + trans,cis,cis,cis-2,13,16,19-docosatetraenoyl-CoA | cytosol | 4.2.1.134 | HACD3 or HIGD2A or HACD1 or HACD4 or HACD2 | 10970790, 10970790
MAR02543 | H+ + NADPH + trans,cis,cis,cis-2,13,16,19-docosatetraenoyl-CoA → 13,16,19-docosatrienoyl-CoA + NADP+ | cytosol | 1.3.1.93 | TECR or TECRL | 10970790, 10970790
MAR02544 | EPA + O2 → 5(S)-HpEPE | cytosol | 1.13.11.34 | ALOX5 | 10617998
MAR02545 | 5(S)-HEPE + H2O ⇌ 5(S)-HpEPE + 2 H+ | cytosol | - | - | 6330066
MAR02549 | 5(S)-HpEPE ⇌ H2O + leukotriene A5 | cytosol | - | - | 8847485
MAR02550 | H2O + leukotriene A5 → 5,12-dihydroxy-(6E)-LTB5 | cytosol | - | - | 8847485
MAR02551 | H2O + leukotriene A5 ⇌ leukotriene B5 | cytosol | 3.3.2.6 | LTA4H | 6330066, 6096400
MAR02553 | H+ + leukotriene B5 + NADPH + O2 → 20-hydroxy-LTB5 + H2O + NADP+ | cytosol | 1.14.13.30 | CYP4F11 or CYP4F22 or CYP4F2 or CYP4F8 or CYP4F3 | 8847485
MAR02552 | GSH + leukotriene A5 ⇌ leukotriene C5 | cytosol | 4.4.1.20 | LTC4S | 6096400, 6330066
MAR02556 | H2O + leukotriene C5 ⇌ glutamate + leukotriene D5 | cytosol | 2.3.2.2 | GGT5 or GGT1 or GGTLC2 or GGT7 or GGT2P or GGT6 or GGTLC3 | 6096400, 6330066
MAR02546 | 5(S)-HEPE + NADP+ ⇌ 5-oxo-EPE + H+ + NADPH | cytosol | 1.1.1.184 | DHRS4 or CBR1 or CBR3 | 8847485
MAR02548 | 5(S)-HEPE + NADP+ ⇌ 5-oxo-EPE + H+ + NADPH | peroxisome | 1.1.1.184 | DHRS4 or CBR1 or CBR3 | 8847485
MAR02555 | H+ + leukotriene B5 + NADPH + O2 → 20-hydroxy-LTB5 + H2O + NADP+ | endoplasmic reticulum | 1.14.13.30 | CYP4F11 or CYP4F22 or CYP4F2 or CYP4F8 or CYP4F3 | 8847485
MAR02557 | EPA + O2 → 15(R)-HpEPE | cytosol | 1.14.99.1 | PTGS2 or PTGS1 | 11034610
MAR02558 | 15(R)-HpEPE → 15(S)-HpEPE | cytosol | - | - | - Closed in the default model.
MAR02560 | 15(R)-HEPE + H2O ⇌ 15(R)-HpEPE + 2 H+ | cytosol | - | - | -
MAR02559 | 15(S)-HEPE + H2O → 15(S)-HpEPE + 2 H+ | cytosol | - | - | 11034610 Closed in the default model.
MAR02561 | 15(R)-HEPE + O2 → 5(S),6(S)-epoxy-15(R)-HEPE + H2O | cytosol | 1.13.11.34 | ALOX5 | -
MAR02562 | 5(S),6(S)-epoxy-15(R)-HEPE + H2O → 15-epi-lipoxin B5 | cytosol | 3.3.2.9, 3.3.2.10 | EPHX2 or EPHX1 | 11034610
MAR02563 | 5(S),6(S)-epoxy-15(R)-HEPE + H2O → 15-epi-lipoxin A5 | cytosol | 3.3.2.9, 3.3.2.10 | EPHX2 or EPHX1 | 11034610
MAR02565 | EPA + O2 → 5(S)-HpEPE | nucleus | 1.13.11.34 | ALOX5 | 10617998
MAR02566 | EPA + O2 → 15(R)-HpEPE | nucleus | 1.14.99.1 | PTGS2 or PTGS1 | 11034610
MAR02567 | 15(R)-HEPE + H2O ⇌ 15(R)-HpEPE + 2 H+ | nucleus | - | - | -
MAR02568 | 15(R)-HEPE + O2 → 5(S),6(S)-epoxy-15(R)-HEPE + H2O | nucleus | 1.13.11.34 | ALOX5 | 11034610
MAR02570 | EPA + O2 → 15(R)-HpEPE | endoplasmic reticulum | 1.14.99.1 | PTGS2 or PTGS1 | 11034610
MAR02571 | 15(R)-HEPE + H2O ⇌ 15(R)-HpEPE + 2 H+ | endoplasmic reticulum | - | - | -
MAR02572 | 15(R)-HEPE + O2 → 5(S),6(S)-epoxy-15(R)-HEPE + H2O | endoplasmic reticulum | 1.13.11.34 | ALOX5 | 11034610
MAR02573 | 5(S),6(S)-epoxy-15(R)-HEPE + H2O → 15-epi-lipoxin A5 | endoplasmic reticulum | 3.3.2.9, 3.3.2.10 | EPHX2 or EPHX1 | 11034610
MAR02574 | 5(S),6(S)-epoxy-15(R)-HEPE + H2O → 15-epi-lipoxin B5 | endoplasmic reticulum | 3.3.2.9, 3.3.2.10 | EPHX2 or EPHX1 | 11034610
MAR02576 | EPA + O2 → 15(R)-HpEPE | peroxisome | 1.14.99.1 | PTGS2 or PTGS1 | 11034610
MAR02577 | 15(R)-HEPE + H2O ⇌ 15(R)-HpEPE + 2 H+ | peroxisome | - | - | -
MAR02578 | 15(R)-HEPE + O2 → 5(S),6(S)-epoxy-15(R)-HEPE + H2O | peroxisome | 1.13.11.34 | ALOX5 | -
MAR02579 | 5(S),6(S)-epoxy-15(R)-HEPE + H2O → 15-epi-lipoxin A5 | peroxisome | 3.3.2.9, 3.3.2.10 | EPHX2 or EPHX1 | 11034610
MAR02580 | 5(S),6(S)-epoxy-15(R)-HEPE + H2O → 15-epi-lipoxin B5 | peroxisome | 3.3.2.9, 3.3.2.10 | EPHX2 or EPHX1 | 11034610
MAR02581 | EPA + H+ + NADPH + 2 O2 → H2O + NADP+ + PGH3 | cytosol | 1.14.99.1 | PTGS2 or PTGS1 or TBCB | -
MAR02583 | PGH3 ⇌ prostaglandin E3 | cytosol | 5.3.99.3 | PTGES3 or PTGES2 or PTGES | 12234478
MAR02582 | EPA + H+ + NADPH + 2 O2 → H2O + NADP+ + PGH3 | nucleus | 1.14.99.1 | PTGS2 or PTGS1 or TBCB | -
MAR02584 | PGH3 ⇌ prostaglandin E3 | nucleus | 5.3.99.3 | PTGES3 or PTGES2 or PTGES | 12234478
MAR02586 | (18R)-HEPE + O2 → 5,6-epoxy,(18R)-HEPE + H2O | cytosol | 1.13.11.34 | ALOX5 | -
MAR02587 | 5,12,18R-TriHEPE ⇌ 5,6-epoxy,(18R)-HEPE + H2O | cytosol | - | - | 11034610
MAR02588 | (18R)-hydroxy-(5Z,8Z,11Z,14Z,16E)-eicosapentaenoic acid + O2 ⇌ 5,6-epoxy,(18R)-HEPE + H2O | cytosol | 1.13.11.34 | ALOX5 | 11034610